One subsystem of Path2Models BMID000000142022, a genome-scale metabolic model of Methylacidiphilum infernorum (isolate V4): 9 reactions and 9 genes.
The model assigns no subsystems; reactions are grouped by the KEGG pathway of their KEGG reaction, so a group may be only a fragment of its pathway. Arrows are two-way because the pipeline did not curate directions.

1. R03898, EC 4.2.1.35
   H2O + citraconate(2-) <=> D-erythro-3-methylmalate(2-)  (intracellular)
   Genes: Minf_0745 or Minf_1565
   KEGG R03898

2. (2R,3S)-3-methylmalate:NAD+ oxidoreductase, EC 1.1.1.85, 1.1.1.n5
   NADH(2-) + CO(2) + 2-oxobutanoate <=> D-erythro-3-methylmalate(2-) + NAD(+)  (intracellular)
   Genes: Minf_1566
   KEGG R00994

3. (R)-2-Methylmalate hydro-lyase, EC 4.2.1.35
   H2O + citraconate(2-) <=> D-citramalate(2-)  (intracellular)
   Genes: Minf_0745 or Minf_1565
   KEGG R03896

4. pyruvate:pyruvate acetaldehydetransferase (decarboxylating), EC 2.2.1.6, 4.1.3.18
   H(+) + 2 pyruvate <=> CO(2) + 2-acetyllactate  (intracellular)
   Genes: Minf_1745 or Minf_2367 or MetaCyc_GJEI_1782_MONOMER
   KEGG R00006, R00226

5. Itaconate:CoA ligase (ADP-forming), EC 6.2.1.5
   CoA + itaconate(2-) + ATP <=> itaconyl-CoA(5-) + ADP + phosphate  (intracellular)
   Genes: Minf_1045 or Minf_1046
   KEGG R02404

6. L-threo-3-Methylaspartate carboxy-aminomethylmutase, EC 5.4.99.1
   L-glutamate <=> threo-3-methyl-L-aspartate(1-)  (intracellular)
   KEGG R00262

7. L-threo-3-Methylaspartate ammonia-lyase, EC 4.3.1.2
   mesaconate + NH4(+) <=> threo-3-methyl-L-aspartate(1-)  (intracellular)
   KEGG R03696

8. (2S)-2-hydroxy-2-methylbutanedioate pyruvate-lyase (acetate-forming), EC 4.1.3.22
   pyruvate + acetate <=> L-citramalate(2-)  (intracellular)
   Genes: MetaCyc_GJEI_1915_MONOMER
   KEGG R00325

9. (S)-2-Methylmalate hydro-lyase, EC 4.2.1.34
   L-citramalate(2-) <=> mesaconate + H2O  (intracellular)
   KEGG R03693

Subsystem: C5-Branched dibasic acid metabolism